Cardiolipin Biosynthesis CL(16:0/22:6(4Z,7Z,10Z,13Z,16Z,19Z)/22:6(4Z,7Z,10Z,13Z,16Z,19Z)/16:1(9Z)) (SMP0068930, PW069943)

Organism: Mus musculus
Category: Metabolic
Propagated by homology from PW028358

Summary:
Cardiolipin (CL) is an important component of the inner mitochondrial membrane where it constitutes about 20% of the total lipid composition. It is essential for the optimal function of numerous enzymes that are involved in mitochondrial energy metabolism (Wikipedia). Cardiolipin biosynthesis occurs mainly in the mitochondria, but there also exists an alternative synthesis route for CDP-diacylglycerol that takes place in the endoplasmic reticulum. This second route may supplement this pathway. All membrane-localized enzymes are coloured dark green in the image. First, dihydroxyacetone phosphate (or glycerone phosphate) from glycolysis is used by the cytosolic enzyme glycerol-3-phosphate dehydrogenase [NAD(+)] to synthesize sn-glycerol 3-phosphate. Second, the mitochondrial outer membrane enzyme glycerol-3-phosphate acyltransferase esterifies an acyl-group to the sn-1 position of sn-glycerol 3-phosphate to form 1-acyl-sn-glycerol 3-phosphate (lysophosphatidic acid or LPA). Third, the enzyme 1-acyl-sn-glycerol-3-phosphate acyltransferase converts LPA into phosphatidic acid (PA or 1,2-diacyl-sn-glycerol 3-phosphate) by esterifying an acyl-group to the sn-2 position of the glycerol backbone. PA is then transferred to the inner mitochondrial membrane to continue cardiolipin synthesis. Fourth, magnesium-dependent phosphatidate cytidylyltransferase catalyzes the conversion of PA into CDP-diacylglycerol. Fifth, CDP-diacylglycerol--glycerol-3-phosphate 3-phosphatidyltransferase synthesizes phosphatidylglycerophosphate (PGP). Sixth, phosphatidylglycerophosphatase and protein-tyrosine phosphatase dephosphorylates PGP to form phosphatidylglycerol (PG). Last, cardiolipin synthase catalyzes the synthesis of cardiolipin by transferring a phosphatidyl group from a second CDP-diacylglycerol to PG. It requires a divalent metal cation cofactor.

Reactions:
1. NADH + Dihydroxyacetone phosphate + Hydrogen Ion => NAD + Glycerol 3-phosphate; enzyme: Glycerol-3-phosphate dehydrogenase [NAD(+)], cytoplasmic (Gpd1)
2. Palmityl-CoA + Glycerol 3-phosphate => Coenzyme A + LPA(16:0/0:0); enzyme: Glycerol-3-phosphate acyltransferase 1, mitochondrial (Gpam)
3. Docosahexaenoyl-CoA + LPA(16:0/0:0) => Coenzyme A + PA(16:0/22:6(4Z,7Z,10Z,13Z,16Z,19Z)); enzyme: 1-acyl-sn-glycerol-3-phosphate acyltransferase epsilon (Agpat5)
4. Transport: PA(16:0/22:6(4Z,7Z,10Z,13Z,16Z,19Z)) [Mitochondrial Outer Membrane] => PA(16:0/22:6(4Z,7Z,10Z,13Z,16Z,19Z)) [Mitochondrial Inner Membrane]
5. Cytidine triphosphate + PA(16:0/22:6(4Z,7Z,10Z,13Z,16Z,19Z)) => CDP-DG(16:0/22:6(4Z,7Z,10Z,13Z,16Z,19Z)) + Pyrophosphate; enzyme: Phosphatidate cytidylyltransferase 2 (Cds2); EC 2.7.7.41
6. CDP-DG(16:0/22:6(4Z,7Z,10Z,13Z,16Z,19Z)) + Glycerol 3-phosphate => Cytidine monophosphate + PGP(16:0/22:6(4Z,7Z,10Z,13Z,16Z,19Z)); enzyme: CDP-diacylglycerol--glycerol-3-phosphate 3-phosphatidyltransferase, mitochondrial (Pgs1); EC 2.7.8.5
7. Water + PGP(16:0/22:6(4Z,7Z,10Z,13Z,16Z,19Z)) => PG(16:0/22:6(4Z,7Z,10Z,13Z,16Z,19Z)) + Phosphate; enzyme: Phosphatidylglycerophosphatase and protein-tyrosine phosphatase 1 (Ptpmt1)
8. PG(16:0/22:6(4Z,7Z,10Z,13Z,16Z,19Z)) + CDP-DG(22:6(4Z,7Z,10Z,13Z,16Z,19Z)/16:1(9Z)) => Cytidine monophosphate + CL(16:0/22:6(4Z,7Z,10Z,13Z,16Z,19Z)/22:6(4Z,7Z,10Z,13Z,16Z,19Z)/16:1(9Z)); enzyme: Cardiolipin synthase (CMP-forming) (Crls1)

Linked pathways:
Glycolysis via Dihydroxyacetone phosphate

Proteins:
Glycerol-3-phosphate acyltransferase 1, mitochondrial (Gpam, Q61586); Phosphatidylglycerophosphatase and protein-tyrosine phosphatase 1 (Ptpmt1, Q66GT5); CDP-diacylglycerol--glycerol-3-phosphate 3-phosphatidyltransferase, mitochondrial (Pgs1, Q8BHF7); Phosphatidate cytidylyltransferase 2 (Cds2, Q99L43); 1-acyl-sn-glycerol-3-phosphate acyltransferase epsilon (Agpat5, Q9D1E8); Cardiolipin synthase (CMP-forming) (Crls1, Q80ZM8); Glycerol-3-phosphate dehydrogenase [NAD(+)], cytoplasmic (Gpd1, P13707)

Metabolites:
CDP-DG(16:0/22:6(4Z,7Z,10Z,13Z,16Z,19Z)); CDP-DG(22:6(4Z,7Z,10Z,13Z,16Z,19Z)/16:1(9Z)); CL(16:0/22:6(4Z,7Z,10Z,13Z,16Z,19Z)/22:6(4Z,7Z,10Z,13Z,16Z,19Z)/16:1(9Z)); Coenzyme A; Cytidine monophosphate; Cytidine triphosphate; Dihydroxyacetone phosphate; Docosahexaenoyl-CoA; Glycerol 3-phosphate; Hydrogen Ion; LPA(16:0/0:0); NAD; NADH; PA(16:0/22:6(4Z,7Z,10Z,13Z,16Z,19Z)); PG(16:0/22:6(4Z,7Z,10Z,13Z,16Z,19Z)); PGP(16:0/22:6(4Z,7Z,10Z,13Z,16Z,19Z)); Palmityl-CoA; Phosphate; Pyrophosphate; Water

References:
PMID 22409430